One subsystem of GCA_002925905.1 (dienerlab/2026_strain_course), a genome-scale metabolic model of an organism or community that the file does not name: 11 reactions and 18 genes.

1. pyruvate:NAD+ 2-oxidoreductase (CoA-acetylating), EC 1.2.1.104
   Pyruvate + NAD + CoA -> CO2 + NADH + Acetyl-CoA  (cytosol)
   Genes: PRDB01000001_1_1078 and PRDB01000022_1_47 and PRDB01000022_1_48

2. acetyl-CoA:enzyme N6-(dihydrolipoyl)lysine S-acetyltransferase, EC 2.3.1.12
   Acetyl-CoA + Dihydrolipoamide <-> CoA + S-Acetyldihydrolipoamide  (cytosol)
   Genes: PRDB01000001_1_1079 or PRDB01000008_1_26 or PRDB01000022_1_49

3. 2-(alpha-Hydroxyethyl)thiamine diphosphate:lipoamide, EC 1.2.4.1
   2-Hydroxyethyl-ThPP + Lipoamide <-> TPP + S-Acetyldihydrolipoamide  (cytosol)
   Genes: PRDB01000022_1_47 and PRDB01000022_1_48

4. pyruvate:thiamin diphosphate acetaldehydetransferase (decarboxylating), EC 1.2.4.1
   H+ + Pyruvate + TPP -> CO2 + 2-Hydroxyethyl-ThPP  (cytosol)
   Genes: (PRDB01000001_1_1042 or PRDB01000001_1_181 or PRDB01000001_1_379 or PRDB01000003_1_28 or PRDB01000017_1_22) and (PRDB01000001_1_1043 or PRDB01000022_1_47) and PRDB01000022_1_48

5. glycine synthase, EC 1.4.4.2
   NAD + Glycine + Tetrahydrofolate -> CO2 + NH3 + NADH + 5-10-Methylenetetrahydrofolate  (cytosol)
   Genes: PRDB01000015_1_11

6. Dihydrolipoamide:NAD+ oxidoreductase, EC 1.8.1.4
   NAD + Dihydrolipoamide <-> H+ + NADH + Lipoamide  (cytosol)
   Genes: PRDB01000001_1_1080 or PRDB01000001_1_369 or PRDB01000022_1_50 or PRDB01000025_1_49

7. pyruvate:[dihydrolipoyllysine-residue acetyltransferase]-lipoyllysine 2-oxidoreductase (decarboxylating, acceptor-acetylating), EC 1.2.4.1
   H+ + Pyruvate + Lipoamide -> CO2 + S-Acetyldihydrolipoamide  (cytosol)
   Genes: PRDB01000022_1_47 and PRDB01000022_1_48

8. 2-oxoadipate dehydrogenase complex, EC 1.2.4.2
   H+ + NAD + CoA + 2-Oxoadipate -> CO2 + NADH + Glutaryl-CoA  (cytosol)
   Genes: PRDB01000001_1_1080 or PRDB01000001_1_369 or PRDB01000008_1_26 or PRDB01000008_1_27 or PRDB01000022_1_50 or PRDB01000025_1_49

9. dihydrolipoylprotein:NAD+ oxidoreductase, EC 1.8.1.4
   NAD + Dihydrolipolprotein <-> H+ + NADH + Lipoylprotein  (cytosol)
   Genes: PRDB01000001_1_1080 or PRDB01000001_1_369 or PRDB01000022_1_50 or PRDB01000025_1_49

10. 2-Oxoglutarate dehydrogenase complex, EC 1.2.4.2
   NAD + 2-Oxoglutarate + CoA -> CO2 + NADH + Succinyl-CoA  (cytosol)
   Genes: PRDB01000001_1_1080 or PRDB01000001_1_369 or PRDB01000008_1_26 or PRDB01000008_1_27 or PRDB01000022_1_50 or PRDB01000025_1_49

11. enzyme N6-(dihydrolipoyl)lysine:NAD+ oxidoreductase, EC 1.8.1.4
   NAD + Dihydrolipoamide-E <-> H+ + NADH + Enzyme N6-(lipoyl)lysine  (cytosol)
   Genes: PRDB01000001_1_1080 or PRDB01000001_1_369 or PRDB01000022_1_50 or PRDB01000025_1_49

Genes: PRDB01000001_1_1042, PRDB01000001_1_181, PRDB01000001_1_379, PRDB01000003_1_28, PRDB01000017_1_22, PRDB01000001_1_1043, PRDB01000022_1_47, PRDB01000022_1_48, PRDB01000001_1_1078, PRDB01000015_1_11, PRDB01000001_1_1080, PRDB01000001_1_369, PRDB01000022_1_50, PRDB01000025_1_49, PRDB01000008_1_26, PRDB01000008_1_27, PRDB01000001_1_1079, PRDB01000022_1_49

Subsystem: pyruvate decarboxylation to acetyl CoA